Transport, Mitochondrial in an organism or community that the file does not name
Subsystem of bin20.fa_assembly.RAST.mdl (vicru93/Community-scale-metabolic-modelling-in-AD), a genome-scale metabolic model of an organism or community that the file does not name. It holds 4 reactions and 4 genes.
The model file names no subsystems; reactions are grouped by the subsystem or pathway that their identifiers have in BiGG, VMH, KEGG or MetaCyc, so a group may be only a fragment of its pathway.

1. Inorganic phosphate transporter (rxn05312_c0), EC 2.A.20.-.-
   Phosphate [cytosol] + H+ [cytosol] → Phosphate [extracellular space] + H+ [extracellular space]
   Genes: bin20.fa_assembly.RAST.CDS.1113 and bin20.fa_assembly.RAST.CDS.1113_mRNA

2. L-tryptophan transport in via proton symport (rxn05663_c0), EC 2.A.3.1.-
   L-Tryptophan [extracellular space] + H+ [extracellular space] ⇌ L-Tryptophan [cytosol] + H+ [cytosol]
   Genes: bin20.fa_assembly.RAST.CDS.3808 and bin20.fa_assembly.RAST.CDS.3808_mRNA

3. CO2 transporter via diffusion (rxn05467_c0)
   CO2 [extracellular space] ⇌ CO2 [cytosol]

4. ethanol transport via diffusion (extracellular to periplasm) (rxn08428_c0)
   Ethanol [cytosol] ⇌ Ethanol [extracellular space]